One subsystem of Serinicoccus-marinus (paromita98/RECONSTRUCTION-OF-GENOME-SCALE-METABOLIC-MODEL), a genome-scale metabolic model of Serinicoccus marinus: 3 reactions.

1. 2-amino-4-hydroxy-6-(D-erythro-1,2,3-trihydroxypropyl)-7,8-dihydropteridine glycolaldehyde-lyase, EC 4.1.2.25
   Dihydroneopterin => Glycolaldehyde + 6-hydroxymethyl dihydropterin  (cytosol)

2. ATP:2-amino-4-hydroxy-6-hydroxymethyl-7,8-dihydropteridine 6'-pyrophosphotransferase, EC 2.7.6.3
   ATP + 6-hydroxymethyl dihydropterin => H+ + AMP + 2-Amino-4-hydroxy-6-hydroxymethyl-7-8-dihydropteridinediphosphate  (cytosol)

3. 2-amino-4-hydroxy-6-hydroxymethyldihydropteridine diphosphokinase, EC 2.7.6.3
   ATP + 2-amino-6-[1-hydroxyethyl]-7-methyl-7,8-dihydropterin => 2 H+ + AMP + [1-(2-amino-7-methyl-4-oxo-7,8-dihydro-3H-pteridin-6-yl)]ethyl diphosphate  (cytosol)

Subsystem: tetrahydromethanopterin biosynthesis